Pentose and glucuronate interconversions - Chelativorans sp. BNC1
KEGG pathway mes00040
Organism: Chelativorans sp. BNC1 (Prokaryotes > Bacteria > Alphaproteobacteria > Chelativorans)
Genes are placed on KEGG's reference pathway by orthology. The organism may not use every step.
Class: Metabolism > Carbohydrate metabolism

## Glucuronate degradation, glucuronate => pyruvate + glyceraldehyde-3P (module M00061, complete in this genome)
(1) D-Glucuronate <=> D-Fructuronate (R01482, EC 5.3.1.12). Catalysed by glucuronate isomerase: Meso_4496.
(2) D-Fructuronate <=> D-Mannonate. D-Mannonate + NAD+ <=> D-Fructuronate + NADH + H+ (R02454, EC 1.1.1.57). Catalysed by fructuronate reductase: Meso_4497.
(3) D-Mannonate <=> 2-Dehydro-3-deoxy-D-gluconate. D-Mannonate <=> 2-Dehydro-3-deoxy-D-gluconate + H2O (R05606, EC 4.2.1.8). Catalysed by mannonate dehydratase: Meso_4498, Meso_4519.
(4) 2-Dehydro-3-deoxy-D-gluconate <=> 2-Dehydro-3-deoxy-6-phospho-D-gluconate. ATP + 2-Dehydro-3-deoxy-D-gluconate <=> ADP + 2-Dehydro-3-deoxy-6-phospho-D-gluconate (R01541, EC 2.7.1.45). Catalysed by 2-dehydro-3-deoxygluconokinase: Meso_4495.
(5) 2-Dehydro-3-deoxy-6-phospho-D-gluconate <=> Pyruvate + D-Glyceraldehyde 3-phosphate. 2-Dehydro-3-deoxy-6-phospho-D-gluconate <=> D-Glyceraldehyde 3-phosphate + Pyruvate (R05605, EC 4.1.2.14). Catalysed by 2-dehydro-3-deoxyphosphogluconate aldolase / (4S)-4-hydroxy-2-oxoglutarate aldolase: Meso_2733.

## Further reactions
  UDP-glucose <=> UDP-glucuronate. UDP-glucose + H2O + 2 NAD+ <=> UDP-glucuronate + 2 NADH + 2 H+ (R00286, EC 1.1.1.22). Catalysed by UDPglucose 6-dehydrogenase: Meso_0484, Meso_2782.
  Xylitol <=> D-Xylulose. Xylitol + NAD+ <=> D-Xylulose + NADH + H+ (R01896, EC 1.1.1.14). Catalysed by L-iditol 2-dehydrogenase: Meso_3701.
  D-Xylulose <=> D-Xylulose 5-phosphate. ATP + D-Xylulose <=> ADP + D-Xylulose 5-phosphate (R01639, EC 2.7.1.17). Catalysed by xylulokinase: Meso_2819.
  D-Glucose 1-phosphate => UDP-glucose. UTP + D-Glucose 1-phosphate <=> Diphosphate + UDP-glucose (R00289, EC 2.7.7.9). Catalysed by UTP--glucose-1-phosphate uridylyltransferase: Meso_0659, Meso_2739.
  D-Galacturonate <=> D-Tagaturonate (R01983, EC 5.3.1.12). Catalysed by glucuronate isomerase: Meso_4496.
  D-Xylonate <=> 2-Dehydro-3-deoxy-D-xylonate. D-Xylonate <=> 2-Dehydro-3-deoxy-D-xylonate + H2O (R02429, EC 4.2.1.82). Catalysed by xylonate dehydratase: Meso_4493.
  2,5-Dioxopentanoate => 2-Oxoglutarate. 2,5-Dioxopentanoate + NADP+ + H2O <=> 2-Oxoglutarate + NADPH + H+ (R00264, EC 1.2.1.26). Catalysed by 2,5-dioxopentanoate dehydrogenase: Meso_0844.
  2,5-Dioxopentanoate => 2-Oxoglutarate. 2,5-Dioxopentanoate + NAD+ + H2O <=> 2-Oxoglutarate + NADH + H+ (R11768, EC 1.2.1.-). Catalysed by alpha-ketoglutaric semialdehyde dehydrogenase: Meso_1958, Meso_3974.
  D-Xylose <=> D-Xylulose (R01432, EC 5.3.1.5). Catalysed by xylose isomerase: Meso_2820.
  D-Xylulose <=> D-Lyxose (R01898, EC 5.3.1.15). Catalysed by D-lyxose ketol-isomerase: Meso_3949.
  2-Dehydro-3-deoxy-D-gluconate <=> (4S)-4,6-Dihydroxy-2,5-dioxohexanoate. 2-Dehydro-3-deoxy-D-gluconate + NAD+ <=> (4S)-4,6-Dihydroxy-2,5-dioxohexanoate + NADH + H+ (R01542, EC 1.1.1.127). Catalysed by 2-dehydro-3-deoxy-D-gluconate 5-dehydrogenase: Meso_0260.
  D-Ribulose 5-phosphate <=> D-Xylulose 5-phosphate (R01529, EC 5.1.3.1). Catalysed by ribulose-phosphate 3-epimerase: Meso_0005.
  D-Ribulose <=> D-Ribulose 5-phosphate. ATP + D-Ribulose <=> ADP + D-Ribulose 5-phosphate (R01526, EC 2.7.1.47). Catalysed by D-ribulokinase: Meso_3784.

## Modules complete in this genome
  Glucuronate degradation, glucuronate => pyruvate + glyceraldehyde-3P (M00061)
